Cardiolipin Biosynthesis CL(18:0/16:1(9Z)/22:6(4Z,7Z,10Z,13Z,16Z,19Z)/16:1(9Z)) (SMP0069456, PW070469)

Organism: Mus musculus
Category: Metabolic

Description:
Cardiolipin (CL) is an important component of the inner mitochondrial membrane where it constitutes about 20% of the total lipid composition. It is essential for the optimal function of numerous enzymes that are involved in mitochondrial energy metabolism (Wikipedia). Cardiolipin biosynthesis occurs mainly in the mitochondria, but there also exists an alternative synthesis route for CDP-diacylglycerol that takes place in the endoplasmic reticulum. This second route may supplement this pathway. All membrane-localized enzymes are coloured dark green in the image. First, dihydroxyacetone phosphate (or glycerone phosphate) from glycolysis is used by the cytosolic enzyme glycerol-3-phosphate dehydrogenase [NAD(+)] to synthesize sn-glycerol 3-phosphate. Second, the mitochondrial outer membrane enzyme glycerol-3-phosphate acyltransferase esterifies an acyl-group to the sn-1 position of sn-glycerol 3-phosphate to form 1-acyl-sn-glycerol 3-phosphate (lysophosphatidic acid or LPA). Third, the enzyme 1-acyl-sn-glycerol-3-phosphate acyltransferase converts LPA into phosphatidic acid (PA or 1,2-diacyl-sn-glycerol 3-phosphate) by esterifying an acyl-group to the sn-2 position of the glycerol backbone. PA is then transferred to the inner mitochondrial membrane to continue cardiolipin synthesis. Fourth, magnesium-dependent phosphatidate cytidylyltransferase catalyzes the conversion of PA into CDP-diacylglycerol. Fifth, CDP-diacylglycerol--glycerol-3-phosphate 3-phosphatidyltransferase synthesizes phosphatidylglycerophosphate (PGP). Sixth, phosphatidylglycerophosphatase and protein-tyrosine phosphatase dephosphorylates PGP to form phosphatidylglycerol (PG). Last, cardiolipin synthase catalyzes the synthesis of cardiolipin by transferring a phosphatidyl group from a second CDP-diacylglycerol to PG. It requires a divalent metal cation cofactor.

Reactions:
1. NADH + Dihydroxyacetone phosphate + Hydrogen Ion => NAD + Glycerol 3-phosphate; catalysed by Glycerol-3-phosphate dehydrogenase [NAD(+)], cytoplasmic (Gpd1)
2. Stearoyl-CoA + Glycerol 3-phosphate => Coenzyme A + LPA(18:0/0:0); catalysed by Glycerol-3-phosphate acyltransferase 1, mitochondrial (Gpam)
3. LPA(18:0/0:0) + Palmitoleyl-CoA => Coenzyme A + PA(18:0/16:1(9Z)); catalysed by 1-acyl-sn-glycerol-3-phosphate acyltransferase epsilon (Agpat5)
4. Transport: PA(18:0/16:1(9Z)) [Mitochondrial Outer Membrane] => PA(18:0/16:1(9Z)) [Mitochondrial Inner Membrane]
5. Cytidine triphosphate + PA(18:0/16:1(9Z)) => Pyrophosphate + CDP-DG(18:0/16:1(9Z)); catalysed by Phosphatidate cytidylyltransferase 2 (Cds2); EC 2.7.7.41
6. CDP-DG(18:0/16:1(9Z)) + Glycerol 3-phosphate => Cytidine monophosphate + PGP(18:0/16:1(9Z)); catalysed by CDP-diacylglycerol--glycerol-3-phosphate 3-phosphatidyltransferase, mitochondrial (Pgs1); EC 2.7.8.5
7. Water + PGP(18:0/16:1(9Z)) => PG(18:0/16:1(9Z)) + Phosphate; catalysed by Phosphatidylglycerophosphatase and protein-tyrosine phosphatase 1 (Ptpmt1)
8. PG(18:0/16:1(9Z)) + CDP-DG(22:6(4Z,7Z,10Z,13Z,16Z,19Z)/16:1(9Z)) => Cytidine monophosphate + CL(18:0/16:1(9Z)/22:6(4Z,7Z,10Z,13Z,16Z,19Z)/16:1(9Z)); catalysed by Cardiolipin synthase (CMP-forming) (Crls1)

Linked pathways:
Glycolysis via Dihydroxyacetone phosphate

Proteins:
Glycerol-3-phosphate acyltransferase 1, mitochondrial (Gpam, Q61586); Phosphatidylglycerophosphatase and protein-tyrosine phosphatase 1 (Ptpmt1, Q66GT5); CDP-diacylglycerol--glycerol-3-phosphate 3-phosphatidyltransferase, mitochondrial (Pgs1, Q8BHF7); Phosphatidate cytidylyltransferase 2 (Cds2, Q99L43); 1-acyl-sn-glycerol-3-phosphate acyltransferase epsilon (Agpat5, Q9D1E8); Cardiolipin synthase (CMP-forming) (Crls1, Q80ZM8); Glycerol-3-phosphate dehydrogenase [NAD(+)], cytoplasmic (Gpd1, P13707)

Metabolites:
CDP-DG(18:0/16:1(9Z)); CDP-DG(22:6(4Z,7Z,10Z,13Z,16Z,19Z)/16:1(9Z)); CL(18:0/16:1(9Z)/22:6(4Z,7Z,10Z,13Z,16Z,19Z)/16:1(9Z)); Coenzyme A; Cytidine monophosphate; Cytidine triphosphate; Dihydroxyacetone phosphate; Glycerol 3-phosphate; Hydrogen Ion; LPA(18:0/0:0); NAD; NADH; PA(18:0/16:1(9Z)); PG(18:0/16:1(9Z)); PGP(18:0/16:1(9Z)); Palmitoleyl-CoA; Phosphate; Pyrophosphate; Stearoyl-CoA; Water